Glycerophospholipid metabolism in Yarrowia lipolytica CLIB122
Subsystem of blankName (bioengtaltech/eciYali5-GEM), a genome-scale metabolic model of Yarrowia lipolytica CLIB122. It holds 43 reactions and 28 genes.

reaction | equation | compartment | EC | gene rule | PMID
275u: choline/ethanolaminephosphotransferase | CDP-ethanolamine + diglyceride → CMP + phosphatidylethanolamine + H+_p+1 | endoplasmic reticulum membrane | - | YALI0C10989g | -
2884g: PE diacylglycerol acyltransferase | phosphatidylethanolamine + diglyceride → triglyceride + 1-acylglycerophosphoethanolamine | endoplasmic reticulum membrane | - | YALI0E16797g | -
859u: phosphatidylethanolamine methyltransferase | S-adenosyl-L-methionine + phosphatidylethanolamine → S-adenosyl-L-homocysteine + phosphatidyl-N-methylethanolamine + H+_p+1 | endoplasmic reticulum membrane | - | YALI0E06061g | -
901u: phospholipid methyltransferase | S-adenosyl-L-methionine + phosphatidyl-N-methylethanolamine → S-adenosyl-L-homocysteine + phosphatidyl-N,N-dimethylethanolamine + H+_p+1 | endoplasmic reticulum membrane | - | YALI0E12441g | -
900u: phospholipid methyltransferase | S-adenosyl-L-methionine + phosphatidyl-N,N-dimethylethanolamine → S-adenosyl-L-homocysteine + phosphatidylcholine + H+_p+1 | endoplasmic reticulum membrane | - | YALI0E12441g | -
3022g: PC phospholipase B | H2O + phosphatidylcholine → 1-acylglycerophosphocholine + fatty acid + H+_p+1 | endoplasmic reticulum membrane | - | YALI0B11044g | -
3030g: LPC phospholipase B | H2O + 1-acylglycerophosphocholine → sn-glycero-3-phosphocholine + fatty acid + H+_p+1 | endoplasmic reticulum membrane | - | YALI0B11044g | -
257: CDP-diacylglycerol synthase | CTP + H+_p+1 + phosphatidate ⇌ CDP-diacylglycerol + diphosphate | endoplasmic reticulum membrane | - | YALI0E14443g | -
875u: phosphatidylinositol synthase | myo-inositol + CDP-diacylglycerol → CMP + 1-phosphatidyl-1D-myo-inositol + H+_p+1 | endoplasmic reticulum membrane | - | YALI0F20328g | -
880u: PS synthase | L-serine + CDP-diacylglycerol → CMP + phosphatidyl-L-serine + H+_p+1 | endoplasmic reticulum membrane | - | YALI0D08514g | -
277u: cholinephosphotransferase | CDP-choline + diglyceride → CMP + phosphatidylcholine + H+_p+1 | endoplasmic reticulum membrane | - | YALI0C10989g | -
3034g: PC phospholipase B | H2O + phosphatidylcholine → 1-acylglycerophosphocholine + fatty acid + H+_p+1 | cell envelope | - | YALI0E16060g or YALI0D08206g or YALI0B01771g or YALI0E22462g | -
3042g: LPC phospholipase B | H2O + 1-acylglycerophosphocholine → sn-glycero-3-phosphocholine + fatty acid + H+_p+1 | cell envelope | - | YALI0E16060g or YALI0D08206g or YALI0B01771g or YALI0E22462g | -
3046g: PE phospholipase B | H2O + phosphatidylethanolamine → fatty acid + 1-acylglycerophosphoethanolamine + H+_p+1 | cell envelope | - | YALI0E16060g or YALI0D08206g or YALI0B01771g or YALI0E22462g | -
3054g: LPE phospholipase B | H2O + 1-acylglycerophosphoethanolamine → fatty acid + sn-glycero-3-phosphoethanolamine + H+_p+1 | cell envelope | - | YALI0E16060g or YALI0D08206g or YALI0B01771g or YALI0E22462g | -
3058g: PS phospholipase B | H2O + phosphatidyl-L-serine → fatty acid + 1-acylglycerophosphoserine + H+_p+1 | cell envelope | - | YALI0E16060g or YALI0D08206g or YALI0B01771g or YALI0E22462g | -
3066g: LPS phospholipase B | H2O + 1-acylglycerophosphoserine → fatty acid + sn-glycero-3-phosphoserine + H+_p+1 | cell envelope | - | YALI0E16060g or YALI0D08206g or YALI0B01771g or YALI0E22462g | -
3078g: LPI phospholipase B | H2O + 1-acylglycerophosphoinositol → 1-(sn-glycero-3-phospho)-1D-myo-inositol + fatty acid + H+_p+1 | cell envelope | - | YALI0E16060g or YALI0D08206g or YALI0B01771g or YALI0E22462g | -
3104g: PC phospholipase D | H2O + phosphatidylcholine → choline + phosphatidate + H+_p+1 | cell envelope | - | YALI0E18898g | -
368: ethanolamine kinase | ATP + ethanolamine → H+_p+1 + ADP + O-phosphoethanolamine | cytoplasm | - | YALI0E16907g | -
274: choline phosphate cytididyltransferase | H+_p+1 + choline phosphate + CTP → diphosphate + CDP-choline | cytoplasm | - | YALI0D18271g | -
491: glycerol-3-phosphate dehydrogenase (NAD) | H+_p+1 + NADH + dihydroxyacetone phosphate → NAD + glycerol 3-phosphate | cytoplasm | - | YALI0B02948g | -
885: phosphoethanolamine cytidyltransferase | H+_p+1 + CTP + O-phosphoethanolamine → diphosphate + CDP-ethanolamine | cytoplasm | - | YALI0C06303g | -
493: glycerol-3-phosphate/dihydroxyacetone phosphate acyltransferase | acyl-CoA + dihydroxyacetone phosphate → CoA + acylglycerone phosphate | endoplasmic reticulum membrane | - | YALI0C00209g | -
494: glycerol-3-phosphate/dihydroxyacetone phosphate acyltransferase | acyl-CoA + dihydroxyacetone phosphate → acylglycerone phosphate + CoA | lipid particle | - | YALI0C00209g | -
495: glycerol-3-phosphate/dihydroxyacetone phosphate acyltransferase | acyl-CoA + glycerol 3-phosphate → CoA + 1-acyl-sn-glycerol 3-phosphate | endoplasmic reticulum membrane | - | YALI0C00209g | -
497: glycerophosphodiester phosphodiesterase (glycerophosphocholine) | H2O + sn-glycero-3-phosphocholine → H+_p+1 + choline + glycerol 3-phosphate | cytoplasm | - | YALI0E32791g | -
273: choline kinase | ATP + choline → H+_p+1 + ADP + choline phosphate | cytoplasm | - | YALI0E16907g | -
878: phosphatidylserine decarboxylase | H+_p+1 + phosphatidyl-L-serine → CO2 + phosphatidylethanolamine | Golgi membrane | - | YALI0D03480g | -
879: phosphatidylserine decarboxylase | H+_p+1 + phosphatidyl-L-serine → CO2 + phosphatidylethanolamine | vacuolar membrane | - | YALI0D03480g | -
899u: phospholipase D | H2O + phosphatidylcholine → choline + phosphatidate + H+_p+1 | cell envelope | - | YALI0E18898g | -
251u: cardiolipin synthase | phosphatidylglycerol + CDP-diacylglycerol → CMP + cardiolipin + H+_p+1 | mitochondrial membrane | - | YALI0F23837g | -
2584g: CL phospholipase | H2O + cardiolipin → monolysocardiolipin + fatty acid + H+_p+1 | mitochondrial membrane | - | YALI0D17842g | -
2620g: MLCL:PC acyltransferase | monolysocardiolipin + phosphatidylcholine ⇌ cardiolipin + 1-acylglycerophosphocholine | mitochondrial membrane | - | YALI0C14036g | -
2812g: lysoPC acyltransferase, mitochondrial membrane | 1-acylglycerophosphocholine + acyl-CoA → phosphatidylcholine + CoA | mitochondrial membrane | - | - | -
710: lysophosphatidylcholine acyltransferase | 1-acylglycerophosphocholine + acyl-CoA → phosphatidylcholine + CoA | mitochondrial membrane | - | - | -
258: CDP-diacylglycerol synthase | CTP + H+_p+1 + phosphatidate ⇌ CDP-diacylglycerol + diphosphate | mitochondrial membrane | - | YALI0E14443g | -
860u: phosphatidylglycerolphosphate synthase | glycerol 3-phosphate + CDP-diacylglycerol → CMP + 3-(3-sn-phosphatidyl)-sn-glycerol 1-phosphate + H+_p+1 | mitochondrial membrane | - | YALI0E14102g | -
2542g: PGP phosphatase | H2O + 3-(3-sn-phosphatidyl)-sn-glycerol 1-phosphate → phosphate + phosphatidylglycerol | mitochondrial membrane | - | YALI0A14157g | -
3098g: PG phospholipase C | H2O + phosphatidylglycerol → glycerol 3-phosphate + diglyceride + H+_p+1 | mitochondrial membrane | - | YALI0F08217g | -
877: phosphatidylserine decarboxylase | H+_p+1 + phosphatidyl-L-serine → CO2 + phosphatidylethanolamine | mitochondrial membrane | - | YALI0D21604g | -
490: glycerol-3-phosphate dehydrogenase (fad) | FAD + glycerol 3-phosphate → dihydroxyacetone phosphate + FADH2 | mitochondrion | - | YALI0B13970g | -
492: glycerol-3-phosphate dehydrogenase (NAD) | H+_p+1 + NADH + dihydroxyacetone phosphate → NAD + glycerol 3-phosphate | mitochondrion | - | YALI0B02948g | -

Genes: YALI0F23837g, YALI0A14157g, YALI0E14443g, YALI0D17842g, YALI0C14036g, YALI0E16907g, YALI0D18271g, YALI0C10989g, YALI0E16797g, YALI0B11044g, YALI0E16060g, YALI0D08206g, YALI0B01771g, YALI0E22462g, YALI0F08217g, YALI0E18898g, YALI0B13970g, YALI0B02948g, YALI0C00209g, YALI0E32791g, YALI0E06061g, YALI0E14102g, YALI0F20328g, YALI0D21604g, YALI0D03480g, YALI0D08514g, YALI0C06303g, YALI0E12441g